AGORA2 Staphylococcus aureus subsp aureus IS 189: Inositol phosphate metabolism
Organism: Staphylococcus aureus subsp aureus IS 189
3 reactions and 1 gene.

reaction | equation | compartment | EC | gene rule | PMID
Myo-Inositol 1-Phosphatase | Water + 1D-myo-inositol 1-phosphate(2-) → myo-inositol + hydrogenphosphate | cytosol | 3.1.3.25 | IS189_1609 | -
Myo-Inositol 3-Phosphatase | Water + 1D-myo-inositol 3-phosphate(2-) → myo-inositol + hydrogenphosphate | cytosol | 3.1.3.25 | IS189_1609 | -
Myo-Inositol 4-Phosphatase | Water + 1D-myo-inositol 4-phosphate(2-) → myo-inositol + hydrogenphosphate | cytosol | 3.1.3.25 | IS189_1609 | -